Transport in an organism or community that the file does not name
Subsystem of . (ModelSEED/MicrobiomeNotebooks), a genome-scale metabolic model of an organism or community that the file does not name. It holds 78 reactions and 117 genes.
The model file names no subsystems; reactions are grouped by the subsystem or pathway that their identifiers have in BiGG, VMH, KEGG or MetaCyc, so a group may be only a fragment of its pathway.

1. Transport of dicarboxylates, extracellular, EC 2.A.56.-.-
   H+ [extracellular] + Fumarate [extracellular] <=> H+ [cytosol] + Fumarate [cytosol]
   Genes: NCJBIN_16270

2. Urea transport via facilitate diffusion
   Urea [extracellular] <=> Urea [cytosol]
   Genes: NCJBIN_12895

3. Transport of succinate, extracellular, EC 2.A.56.-.-
   Succinate [extracellular] + H+ [extracellular] <=> Succinate [cytosol] + H+ [cytosol]
   Genes: NCJBIN_16270

4. Lead (Pb+2) ABC transporter
   H2O [cytosol] + ATP [cytosol] + Pb [cytosol] => ADP [cytosol] + Phosphate [cytosol] + H+ [cytosol] + Pb [extracellular]
   Genes: NCJBIN_18010

5. phosphate ABC transporter permease protein
   PPi [cytosol] + H+ [cytosol] => PPi [extracellular] + H+ [extracellular]
   Genes: NCJBIN_10775 or NCJBIN_15715

6. Cadmium-translocating P-type ATPase, EC 3.6.3.3, 3.6.3.46, 3.A.3.-.-
   H2O [cytosol] + ATP [cytosol] + Cd2+ [cytosol] => ADP [cytosol] + Phosphate [cytosol] + H+ [cytosol] + Cd2+ [extracellular]
   Genes: NCJBIN_18010

7. Na+/glutamate symport
   L-Glutamate [extracellular] + Na+ [extracellular] <=> L-Glutamate [cytosol] + Na+ [cytosol]
   Genes: NCJBIN_14490

8. L-arabinose transport via proton symport
   H+ [extracellular] + L-Arabinose [extracellular] <=> H+ [cytosol] + L-Arabinose [cytosol]
   Genes: NCJBIN_04545

9. chromate transport out via proton antiport, EC 2.A.51.-.-
   H+ [extracellular] + chromate [cytosol] <=> H+ [cytosol] + chromate [extracellular]
   Genes: NCJBIN_00500 or NCJBIN_00505

10. Ammonia transport via diffusion
   NH3 [extracellular] <=> NH3 [cytosol]
   Genes: NCJBIN_16200

11. Xanthosine transport via proton symport
   H+ [extracellular] + Xanthosine [extracellular] <=> H+ [cytosol] + Xanthosine [cytosol]
   Genes: NCJBIN_20365

12. potassium irreversible transport via proton symporter, EC 2.A.37.-.-
   H+ [extracellular] + K+ [extracellular] <=> H+ [cytosol] + K+ [cytosol]
   Genes: NCJBIN_10365 or NCJBIN_21220 or NCJBIN_10370

13. phosphate-transporting ATPase, EC 3.6.3.27, 3.A.1.7.-, 7.3.2.1
   H2O [cytosol] + ATP [cytosol] + Phosphate [extracellular] => ADP [cytosol] + 2 Phosphate [cytosol] + H+ [cytosol]
   Genes: (NCJBIN_22405 and NCJBIN_22415 and NCJBIN_22420 and NCJBIN_22410) or NCJBIN_01140 or NCJBIN_01150 or NCJBIN_01620 or NCJBIN_01640 or NCJBIN_02655 or NCJBIN_03950 or NCJBIN_09350 or NCJBIN_09505 or NCJBIN_11575 or NCJBIN_11580 or NCJBIN_12025 or NCJBIN_13340 or NCJBIN_14410 or NCJBIN_14420 or NCJBIN_14460 or NCJBIN_15580 or NCJBIN_15610 or NCJBIN_16710 or NCJBIN_19190 or NCJBIN_19440 or NCJBIN_20345 or NCJBIN_23385 or NCJBIN_23515

14. zinc transport via ABC system, EC 3.A.1.15.-, 7.2.2.s
   H2O [cytosol] + ATP [cytosol] + Zn2+ [extracellular] => ADP [cytosol] + Phosphate [cytosol] + Zn2+ [cytosol] + H+ [cytosol]
   Genes: NCJBIN_06220 and NCJBIN_06225 and NCJBIN_11090

15. Galactitol transport via PEP:Pyr PTS
   Phosphoenolpyruvate [cytosol] + Dulcose [extracellular] <=> Pyruvate [cytosol] + Galactitol 1-phosphate [cytosol]
   Genes: NCJBIN_10630

16. pyruvate reversible transport via proton symport
   Pyruvate [extracellular] + H+ [extracellular] <=> Pyruvate [cytosol] + H+ [cytosol]

17. spermidine transport via ABC system, EC 3.6.3.31
   H2O [cytosol] + ATP [cytosol] + Spermidine [extracellular] => ADP [cytosol] + Phosphate [cytosol] + H+ [cytosol] + Spermidine [cytosol]
   Genes: NCJBIN_20015 and NCJBIN_20000 and NCJBIN_20010 and NCJBIN_20005

18. D-xylose transport in via proton symport
   H+ [extracellular] + Xylose [extracellular] <=> H+ [cytosol] + Xylose [cytosol]
   Genes: NCJBIN_04545 or NCJBIN_23105

19. Butyro-betaine ABC transport
   H2O [cytosol] + ATP [cytosol] + Butyro-betaine [extracellular] => ADP [cytosol] + Phosphate [cytosol] + H+ [cytosol] + Butyro-betaine [cytosol]
   Genes: (NCJBIN_09355 or NCJBIN_19195) and NCJBIN_19200 and (NCJBIN_09350 or NCJBIN_19190)

20. putrescine transport via ABC system, EC 3.6.3.31
   H2O [cytosol] + ATP [cytosol] + Putrescine [extracellular] => ADP [cytosol] + Phosphate [cytosol] + H+ [cytosol] + Putrescine [cytosol]
   Genes: NCJBIN_20015 and NCJBIN_20000 and NCJBIN_20010 and NCJBIN_20005

21. D-glucuronate transport via proton symport, reversible, EC 2.A.1.14.-
   H+ [extracellular] + Glucuronate [extracellular] <=> H+ [cytosol] + Glucuronate [cytosol]
   Genes: NCJBIN_10620

22. Xanthine ion-coupled transport, EC 2.A.40.-.-
   H+ [extracellular] + XAN [extracellular] <=> H+ [cytosol] + XAN [cytosol]
   Genes: NCJBIN_14535

23. NADH dehydrogenase (ubiquinone-8 & 3.5 protons), EC 1.6.5.3
   NADH [cytosol] + 4.5 H+ [cytosol] + Ubiquinone-8 [cytosol] => NAD [cytosol] + 3.5 H+ [extracellular] + Ubiquinol-8 [cytosol]
   Genes: NCJBIN_10335 and NCJBIN_10310 and NCJBIN_10325 and NCJBIN_10315 and NCJBIN_10345 and NCJBIN_10320 and NCJBIN_10350 and NCJBIN_10340 and NCJBIN_10355 and NCJBIN_10345 and NCJBIN_10330

24. D-galacturonate transport via proton symport, reversible, EC 2.A.1.14.-
   H+ [extracellular] + D-Galacturonate [extracellular] <=> H+ [cytosol] + D-Galacturonate [cytosol]
   Genes: NCJBIN_10620

25. D-galactose transport in via proton symport
   H+ [extracellular] + Galactose [extracellular] <=> H+ [cytosol] + Galactose [cytosol]
   Genes: NCJBIN_04545 or NCJBIN_14915

26. L-lactate reversible transport via proton symport
   H+ [extracellular] + L-Lactate [extracellular] <=> H+ [cytosol] + L-Lactate [cytosol]
   Genes: NCJBIN_15740

27. Glycine betaine transport via ABC system, EC 3.A.1.12.-
   H2O [cytosol] + ATP [cytosol] + BET [extracellular] => ADP [cytosol] + Phosphate [cytosol] + H+ [cytosol] + BET [cytosol]
   Genes: (NCJBIN_09355 or NCJBIN_19195) and NCJBIN_19200 and (NCJBIN_09350 or NCJBIN_19190) and NCJBIN_09360

28. Inorganic phosphate transporter, EC 2.A.20.-.-
   Phosphate [cytosol] + H+ [cytosol] => Phosphate [extracellular] + H+ [extracellular]
   Genes: NCJBIN_10775 or NCJBIN_15715

29. Proton sodium antiport
   H+ [cytosol] + Na+ [extracellular] <=> H+ [extracellular] + Na+ [cytosol]
   Genes: NCJBIN_01200 or NCJBIN_11125 or NCJBIN_15920 or NCJBIN_22210 or NCJBIN_22210 or NCJBIN_18865

30. phosphonate-transporting ATPase, EC 3.6.3.28, 7.3.2.2
   H2O [cytosol] + ATP [cytosol] + Phosphonate [extracellular] => ADP [cytosol] + Phosphate [cytosol] + H+ [cytosol] + Phosphonate [cytosol]
   Genes: NCJBIN_18695 or NCJBIN_19675 or NCJBIN_19870 or NCJBIN_21965

31. manganese transport in via proton symport, EC 2.A.55.-.-
   Mn2+ [extracellular] + H+ [extracellular] => Mn2+ [cytosol] + H+ [cytosol]
   Genes: NCJBIN_15915

32. arsenobetaine transport in via ABC system
   H2O [cytosol] + ATP [cytosol] + ARSENOBETAINE [extracellular] => ADP [cytosol] + Phosphate [cytosol] + H+ [cytosol] + ARSENOBETAINE [cytosol]
   Genes: (NCJBIN_09355 or NCJBIN_19195) and NCJBIN_19200 and (NCJBIN_09350 or NCJBIN_19190)

33. D-malate transport in via proton symport
   H+ [extracellular] + D-Malate [extracellular] <=> H+ [cytosol] + D-Malate [cytosol]
   Genes: NCJBIN_16270

34. phosphate transport in/out via three Na+ symporter, EC 2.A.58.-.-
   Phosphate [extracellular] + 3 Na+ [extracellular] => Phosphate [cytosol] + 3 Na+ [cytosol]
   Genes: NCJBIN_08530 or NCJBIN_08535

35. Crotono-betaine ABC transport
   H2O [cytosol] + ATP [cytosol] + crotonobetaine [extracellular] => ADP [cytosol] + Phosphate [cytosol] + H+ [cytosol] + crotonobetaine [cytosol]
   Genes: (NCJBIN_09355 or NCJBIN_19195) and NCJBIN_19200 and (NCJBIN_09350 or NCJBIN_19190)

36. magnesium transport in/out via permease (no H+), EC 1.A.35.-.-
   Mg [cytosol] <=> Mg [extracellular]
   Genes: NCJBIN_11325 or NCJBIN_05070 or NCJBIN_15690

37. L-fucose transport via proton symport
   H+ [extracellular] + L-Fucose [extracellular] <=> H+ [cytosol] + L-Fucose [cytosol]
   Genes: NCJBIN_01280 or NCJBIN_08195

38. sulfate transport in via proton symport, EC 2.A.53.-.-
   Sulfate [extracellular] + H+ [extracellular] <=> Sulfate [cytosol] + H+ [cytosol]
   Genes: NCJBIN_06455 or NCJBIN_09365

39. Tetrathionate oxidase, cytochrome-c reducing
   4 Sulfate [cytosol] + 20 H+ [extracellular] + 7 Cytochrome c2+ [cytosol] => 10 H2O [cytosol] + Tetrathionate [cytosol] + 7 Cytochrome c3+ [cytosol]

40. Tetrathionate transport in via proton symport
   H+ [extracellular] + Tetrathionate [extracellular] <=> H+ [cytosol] + Tetrathionate [cytosol]

41. Vitamin ABC transport
   H2O [cytosol] + ATP [cytosol] + Vitamin B12 [extracellular] => ADP [cytosol] + Phosphate [cytosol] + H+ [cytosol] + Vitamin B12 [cytosol]
   Genes: (NCJBIN_03940 or NCJBIN_12035 or NCJBIN_18400 or NCJBIN_18460) and (NCJBIN_03950 or NCJBIN_12025 or NCJBIN_18410) and (NCJBIN_03945 or NCJBIN_12030 or NCJBIN_18405)

42. Potassium uptake, EC 1.A.1.-.-
   K+ [cytosol] => K+ [extracellular]
   Genes: NCJBIN_11705

43. L-rhamnose transport via proton symport
   H+ [extracellular] + L-Rhamnose [extracellular] <=> H+ [cytosol] + L-Rhamnose [cytosol]
   Genes: NCJBIN_03360

44. L-lysine transport out via proton antiport reversible
   L-Lysine [cytosol] + H+ [extracellular] => L-Lysine [extracellular] + H+ [cytosol]
   Genes: NCJBIN_00485 or NCJBIN_08165 or NCJBIN_08170 or NCJBIN_18250

45. Adenosylcobalamin transport via ABC system (periplasm), EC 3.6.3.33
   H2O [cytosol] + ATP [cytosol] + Calomide [extracellular] => ADP [cytosol] + Phosphate [cytosol] + H+ [cytosol] + Calomide [cytosol]
   Genes: (NCJBIN_03940 or NCJBIN_12035 or NCJBIN_18400 or NCJBIN_18460) and (NCJBIN_03950 or NCJBIN_12025 or NCJBIN_18410) and (NCJBIN_03945 or NCJBIN_12030 or NCJBIN_18405)

46. K(+)-importing ATPase, EC 3.6.3.10, 3.6.3.12, 7.2.2.d
   H2O [cytosol] + ATP [cytosol] + K+ [extracellular] => ADP [cytosol] + Phosphate [cytosol] + H+ [cytosol] + K+ [cytosol]
   Genes: NCJBIN_19165 and NCJBIN_19160 and NCJBIN_19170

47. Cob(1)alamin transport via ABC system (periplasm), EC 3.6.3.33
   H2O [cytosol] + ATP [cytosol] + Cbl [extracellular] => ADP [cytosol] + Phosphate [cytosol] + H+ [cytosol] + Cbl [cytosol]
   Genes: (NCJBIN_03940 or NCJBIN_12035 or NCJBIN_18400 or NCJBIN_18460) and NCJBIN_03935 and (NCJBIN_03950 or NCJBIN_12025 or NCJBIN_18410) and (NCJBIN_03945 or NCJBIN_12030 or NCJBIN_18405)

48. hydrogenase (ubiquinone-8: 2 protons) (periplasm), EC 1.18.99.1
   2 H+ [cytosol] + H2 [cytosol] + Ubiquinone-8 [cytosol] => 2 H+ [extracellular] + Ubiquinol-8 [cytosol]
   Genes: NCJBIN_16690

49. Chloride/proton antiport
   H+ [cytosol] + 2 Cl- [extracellular] <=> H+ [extracellular] + 2 Cl- [cytosol]
   Genes: NCJBIN_13755

50. cobalt (Co+2) transport via diffusion (extracellular to periplasm)
   Co2+ [cytosol] <=> Co2+ [extracellular]
   Genes: NCJBIN_05070 or NCJBIN_15690

51. chloride (Cl-1) transport via diffusion (extracellular to periplasm)
   Cl- [extracellular] => Cl- [cytosol]
   Genes: NCJBIN_00265

52. Mercury (Hg+2) ABC transporter (periplasm)
   H2O [cytosol] + ATP [cytosol] + Hg2+ [cytosol] => ADP [cytosol] + Phosphate [cytosol] + H+ [cytosol] + Hg2+ [extracellular]
   Genes: NCJBIN_18010

53. rxa45615_c
   2 H+ [cytosol] + 3 Na+ [cytosol] + 2 Reducedferredoxin [cytosol] + Methanophenazine [cytosol] <=> 2 H+ [extracellular] + 3 Na+ [extracellular] + 2 Oxidizedferredoxin [cytosol] + Dihydromethanophenazine [cytosol]
   Genes: NCJBIN_22120 or NCJBIN_22125 or NCJBIN_22135 or NCJBIN_22115 or NCJBIN_22140 or NCJBIN_22130

54. H2Ot5
   H2O [extracellular] <=> H2O [cytosol]

55. acetate reversible transport via proton symport, EC 2.A.1.13.-
   Acetate [extracellular] + H+ [extracellular] <=> Acetate [cytosol] + H+ [cytosol]

56. ATP phosphohydrolase (ferric-ion-transporting), EC 3.6.3.30, 7.2.2.e
   H2O [cytosol] + ATP [cytosol] + fe3 [extracellular] => ADP [cytosol] + Phosphate [cytosol] + H+ [cytosol] + fe3 [cytosol]

57. O2 transport via diffusion
   O2 [extracellular] => O2 [cytosol]

58. Methanol diffusion
   Methanol [extracellular] <=> Methanol [cytosol]

59. CO2 transporter via diffusion
   CO2 [extracellular] <=> CO2 [cytosol]

60. ethanol transport via diffusion (extracellular to periplasm)
   Ethanol [cytosol] <=> Ethanol [extracellular]

61. TrnRxn_cpd03662
   n-Butanol [cytosol] <=> n-Butanol [extracellular]

62. acetaldehyde transport via diffusion (extracellular to periplasm)
   Acetaldehyde [cytosol] <=> Acetaldehyde [extracellular]

63. hydrogen transport via diffusion (extracellular to periplasm)
   H2 [cytosol] <=> H2 [extracellular]

64. D-lactate transport via proton symport (periplasm)
   H+ [extracellular] + D-Lactate [extracellular] <=> H+ [cytosol] + D-Lactate [cytosol]

65. (R)-Propane-1,2-diol transport via diffusion (extracellular to periplasm)
   (R)-1,2-Propanediol [cytosol] <=> (R)-1,2-Propanediol [extracellular]

66. h2s transport (periplasm)
   H2S [cytosol] <=> H2S [extracellular]

67. sulfite transport via diffusion (extracellular to periplasm)
   Sulfite [cytosol] <=> Sulfite [extracellular]

68. thiosulfate transport via diffusion (extracellular to periplasm)
   H2S2O3 [cytosol] <=> H2S2O3 [extracellular]

69. melibiose transport in via symport
   H+ [extracellular] + Melibiose [extracellular] => H+ [cytosol] + Melibiose [cytosol]

70. Copper transport via ABC system
   H2O [cytosol] + ATP [cytosol] + Cu2+ [extracellular] => ADP [cytosol] + Phosphate [cytosol] + Cu2+ [cytosol] + H+ [cytosol]
   Genes: NCJBIN_18010

71. Copper-transporting ATPase, EC 3.6.3.-, 3.6.3.4, 3.A.3.-.-
   H2O [cytosol] + ATP [cytosol] + Cu2+ [cytosol] => ADP [cytosol] + Phosphate [cytosol] + Cu2+ [extracellular] + H+ [cytosol]
   Genes: NCJBIN_18010

72. iron (II) transport via ABC system
   H2O [cytosol] + ATP [cytosol] + Fe2+ [extracellular] => ADP [cytosol] + Phosphate [cytosol] + H+ [cytosol] + Fe2+ [cytosol]
   Genes: NCJBIN_16810

73. iron (II) transport via diffusion (extracellular to periplasm)
   Fe2+ [cytosol] <=> Fe2+ [extracellular]
   Genes: NCJBIN_16810 or NCJBIN_16810

74. cytochrome-bd oxidase (2 protons translocated)
   0.5 O2 [cytosol] + 4 H+ [cytosol] + cytochrome-bd-red [cytosol] => H2O [cytosol] + 2 H+ [extracellular] + cytochrome-bd-ox [cytosol]
   Genes: NCJBIN_16685 and NCJBIN_16690

75. cytochrome-bd reductase (ubiquinol: 2 protons)
   Ubiquinol-8 [cytosol] + cytochrome-bd-ox [cytosol] => 2 H+ [extracellular] + Ubiquinone-8 [cytosol] + cytochrome-bd-red [cytosol]
   Genes: NCJBIN_16685 and NCJBIN_16690

76. cytochrome-bd reductase (menaquinol: 2 protons)
   Menaquinol 8 [cytosol] + cytochrome-bd-ox [cytosol] => 2 H+ [extracellular] + Menaquinone 8 [cytosol] + cytochrome-bd-red [cytosol]
   Genes: NCJBIN_16685 and NCJBIN_16690

77. TRANS-RXN-213.ce
   Formate [cytosol] + Oxalate [extracellular] <=> Formate [extracellular] + Oxalate [cytosol]
   Genes: NCJBIN_09795

78. formate transport in via proton symport
   Formate [extracellular] + H+ [extracellular] <=> Formate [cytosol] + H+ [cytosol]